Oxidative phosphorylation - Halomonas sp. M1
KEGG pathway hamz00190
Organism: Halomonas sp. M1 (Prokaryotes > Bacteria > other Gammaproteobacteria > Halomonas)
The steps and any description are KEGG's general ones. This genome's genes are matched to them by orthology.
Only part of this genome's gene assignments is listed here.
Class: Metabolism > Energy metabolism

## Reactions
* Succinate + Quinone => Fumarate + Hydroquinone. Quinone + Succinate <=> Hydroquinone + Fumarate (R02164, EC 1.3.5.1). Catalysed by succinate dehydrogenase flavoprotein subunit: sdhA (P8S55_06010); succinate dehydrogenase cytochrome b subunit: sdhC (P8S55_06020); succinate dehydrogenase membrane anchor subunit: sdhD (P8S55_06015); succinate dehydrogenase flavoprotein subunit: frdA (P8S55_09035); succinate dehydrogenase iron-sulfur subunit: P8S55_09030; succinate dehydrogenase subunit C: P8S55_09025.

## Other genes on the map
* ccoN (P8S55_07610): cytochrome c oxidase cbb3-type subunit I [K00404; EC 7.1.1.9]
* ccoO (P8S55_07615): cytochrome c oxidase cbb3-type subunit II [K00405]
* ccoP (P8S55_07620): cytochrome c oxidase cbb3-type subunit III [K00406]
* petA (P8S55_04040): ubiquinol-cytochrome c reductase iron-sulfur subunit [K00411; EC 7.1.1.8]
* P8S55_01365: cytochrome ubiquinol oxidase subunit I [K00425; EC 7.1.1.7]
* cydB (P8S55_01370): cytochrome bd ubiquinol oxidase subunit II [K00426; EC 7.1.1.7]
* cydB (P8S55_09735): cytochrome bd ubiquinol oxidase subunit II [K00426; EC 7.1.1.7]
* ppk1 (P8S55_07950): polyphosphate kinase [K00937; EC 2.7.4.1]
* ppa (P8S55_02700): inorganic pyrophosphatase [K01507; EC 3.6.1.1]
* atpB (P8S55_11200): F-type H+-transporting ATPase subunit a [K02108]
* atpE (P8S55_11195): F-type H+-transporting ATPase subunit c [K02110]
* atpA (P8S55_11180): F-type H+/Na+-transporting ATPase subunit alpha [K02111; EC 7.1.2.2, 7.2.2.1]
* atpD (P8S55_11170): F-type H+/Na+-transporting ATPase subunit beta [K02112; EC 7.1.2.2, 7.2.2.1]
* atpG (P8S55_11175): F-type H+-transporting ATPase subunit gamma [K02115]
* cyoE (P8S55_06785): heme o synthase [K02257; EC 2.5.1.141]
* P8S55_01495: COX15/CtaA family protein [K02259; EC 1.17.99.9]
* ctaD (P8S55_01470): cytochrome c oxidase subunit I [K02274; EC 7.1.1.9]
* coxB (P8S55_00300): cytochrome c oxidase subunit II [K02275; EC 7.1.1.9]
* coxB (P8S55_01465): cytochrome c oxidase subunit II [K02275; EC 7.1.1.9]
* ctaD (P8S55_00305): cytochrome c oxidase subunit I+III [K15408; EC 7.1.1.9]
* ppk2 (P8S55_11020): polyphosphate kinase [K22468; EC 2.7.4.34]

## Modules complete in this genome
* Succinate dehydrogenase, prokaryotes (M00149)
* Cytochrome bc1 complex respiratory unit (M00151)
* Cytochrome c oxidase, prokaryotes (M00155)
* F-type ATPase, prokaryotes and chloroplasts (M00157)
